Biosynthesis of amino acids - Shinella sp. HZN7
KEGG pathway shz01230
Organism: Shinella sp. HZN7 (Prokaryotes > Bacteria > Alphaproteobacteria > Shinella)
Projected from a reference pathway through KEGG orthologs, so not all of it need apply to this organism.
Class: Pathway map

Valine/isoleucine biosynthesis, pyruvate => valine / 2-oxobutanoate => isoleucine (module M00019, complete in this genome):
1. Pyruvate => (S)-2-Acetolactate. (S)-2-Acetolactate + CO2 <=> 2 Pyruvate (R00226, EC 2.2.1.6). Catalysed by acetolactate synthase I/II/III large subunit: shn_00810, shn_11045, shn_11910, shn_21705, shn_29195; acetolactate synthase I/III small subunit: shn_11040.
2. (S)-2-Acetolactate <=> 3-Hydroxy-3-methyl-2-oxobutanoic acid (R05071, EC 1.1.1.86). Catalysed by ketol-acid reductoisomerase: shn_10950.
3. 3-Hydroxy-3-methyl-2-oxobutanoic acid => (R)-2,3-Dihydroxy-3-methylbutanoate. (R)-2,3-Dihydroxy-3-methylbutanoate + NADP+ <=> 3-Hydroxy-3-methyl-2-oxobutanoic acid + NADPH + H+ (R04440, EC 1.1.1.86). Catalysed by ketol-acid reductoisomerase: shn_10950.
* Alternative to steps 2-3: (S)-2-Acetolactate => (R)-2,3-Dihydroxy-3-methylbutanoate. (R)-2,3-Dihydroxy-3-methylbutanoate + NADP+ <=> (S)-2-Acetolactate + NADPH + H+ (R04439, EC 1.1.1.86). Catalysed by ketol-acid reductoisomerase: shn_10950.
4. (R)-2,3-Dihydroxy-3-methylbutanoate => 3-Methyl-2-oxobutanoic acid. (R)-2,3-Dihydroxy-3-methylbutanoate <=> 3-Methyl-2-oxobutanoic acid + H2O (R04441, EC 4.2.1.9). Catalysed by dihydroxy-acid dehydratase: shn_15455.
5. 3-Methyl-2-oxobutanoic acid <=> L-Valine. L-Valine + 2-Oxoglutarate <=> 3-Methyl-2-oxobutanoic acid + L-Glutamate (R01214, EC 2.6.1.42). Catalysed by branched-chain amino acid aminotransferase: shn_12455, shn_12755.
6. New starting compound: 2-Oxobutanoate => (S)-2-Aceto-2-hydroxybutanoate. Pyruvate + 2-Oxobutanoate <=> (S)-2-Aceto-2-hydroxybutanoate + CO2 (R08648, EC 2.2.1.6). Catalysed by acetolactate synthase I/II/III large subunit: shn_00810, shn_11045, shn_11910, shn_21705, shn_29195; acetolactate synthase I/III small subunit: shn_11040.
7. (S)-2-Aceto-2-hydroxybutanoate <=> (R)-3-Hydroxy-3-methyl-2-oxopentanoate (R05069, EC 1.1.1.86). Catalysed by ketol-acid reductoisomerase: shn_10950.
8. (R)-3-Hydroxy-3-methyl-2-oxopentanoate => (R)-2,3-Dihydroxy-3-methylpentanoate. (R)-2,3-Dihydroxy-3-methylpentanoate + NADP+ <=> (R)-3-Hydroxy-3-methyl-2-oxopentanoate + NADPH + H+ (R05068, EC 1.1.1.86). Catalysed by ketol-acid reductoisomerase: shn_10950.
9. (R)-2,3-Dihydroxy-3-methylpentanoate => (S)-3-Methyl-2-oxopentanoic acid. (R)-2,3-Dihydroxy-3-methylpentanoate <=> (S)-3-Methyl-2-oxopentanoic acid + H2O (R05070, EC 4.2.1.9). Catalysed by dihydroxy-acid dehydratase: shn_15455.
10. (S)-3-Methyl-2-oxopentanoic acid <=> L-Isoleucine. L-Isoleucine + 2-Oxoglutarate <=> (S)-3-Methyl-2-oxopentanoic acid + L-Glutamate (R02199, EC 2.6.1.42). Catalysed by branched-chain amino acid aminotransferase: shn_12455, shn_12755.

Lysine biosynthesis, succinyl-DAP pathway, aspartate => lysine (module M00016, complete in this genome):
1. L-Aspartate => 4-Phospho-L-aspartate. ATP + L-Aspartate <=> ADP + 4-Phospho-L-aspartate (R00480, EC 2.7.2.4). Catalysed by aspartate kinase: shn_19000.
2. 4-Phospho-L-aspartate => L-Aspartate 4-semialdehyde. L-Aspartate 4-semialdehyde + Orthophosphate + NADP+ <=> 4-Phospho-L-aspartate + NADPH + H+ (R02291, EC 1.2.1.11). Catalysed by aspartate-semialdehyde dehydrogenase: shn_19815.
3. L-Aspartate 4-semialdehyde => (2S,4S)-4-Hydroxy-2,3,4,5-tetrahydrodipicolinate. L-Aspartate 4-semialdehyde + Pyruvate <=> (2S,4S)-4-Hydroxy-2,3,4,5-tetrahydrodipicolinate + H2O (R10147, EC 4.3.3.7). Catalysed by 4-hydroxy-tetrahydrodipicolinate synthase: shn_05925, shn_25360, shn_29880.
4. (2S,4S)-4-Hydroxy-2,3,4,5-tetrahydrodipicolinate => 2,3,4,5-Tetrahydrodipicolinate. 2,3,4,5-Tetrahydrodipicolinate + NAD+ + H2O <=> (2S,4S)-4-Hydroxy-2,3,4,5-tetrahydrodipicolinate + NADH + H+ (R04198, EC 1.17.1.8). Catalysed by 4-hydroxy-tetrahydrodipicolinate reductase: shn_21190. Alternatively: 2,3,4,5-Tetrahydrodipicolinate + NADP+ + H2O <=> (2S,4S)-4-Hydroxy-2,3,4,5-tetrahydrodipicolinate + NADPH + H+ (R04199, EC 1.17.1.8). Catalysed by 4-hydroxy-tetrahydrodipicolinate reductase: shn_21190.
5. 2,3,4,5-Tetrahydrodipicolinate => N-Succinyl-2-L-amino-6-oxoheptanedioate. Succinyl-CoA + 2,3,4,5-Tetrahydrodipicolinate + H2O <=> CoA + N-Succinyl-2-L-amino-6-oxoheptanedioate (R04365, EC 2.3.1.117). Catalysed by 2,3,4,5-tetrahydropyridine-2,6-dicarboxylate N-succinyltransferase: shn_00290.
6. N-Succinyl-2-L-amino-6-oxoheptanedioate => N-Succinyl-LL-2,6-diaminoheptanedioate. N-Succinyl-LL-2,6-diaminoheptanedioate + 2-Oxoglutarate <=> N-Succinyl-2-L-amino-6-oxoheptanedioate + L-Glutamate (R04475, EC 2.6.1.17). Catalysed by acetylornithine/N-succinyldiaminopimelate aminotransferase: shn_00560.
7. N-Succinyl-LL-2,6-diaminoheptanedioate => LL-2,6-Diaminoheptanedioate. N-Succinyl-LL-2,6-diaminoheptanedioate + H2O <=> Succinate + LL-2,6-Diaminoheptanedioate (R02734, EC 3.5.1.18). Catalysed by succinyl-diaminopimelate desuccinylase: shn_00280.
8. LL-2,6-Diaminoheptanedioate <=> meso-2,6-Diaminoheptanedioate (R02735, EC 5.1.1.7). Catalysed by diaminopimelate epimerase: shn_18785.
9. meso-2,6-Diaminoheptanedioate => L-Lysine. meso-2,6-Diaminoheptanedioate <=> L-Lysine + CO2 (R00451, EC 4.1.1.20). Catalysed by diaminopimelate decarboxylase: shn_17755, shn_25000.

Methionine biosynthesis, aspartate => homoserine => methionine (module M00017, complete in this genome):
1. L-Aspartate => 4-Phospho-L-aspartate. Reaction R00480 (shn_19000), as in step 1 of module M00016.
2. 4-Phospho-L-aspartate => L-Aspartate 4-semialdehyde. Reaction R02291 (shn_19815), as in step 2 of module M00016.
3. L-Aspartate 4-semialdehyde => L-Homoserine. L-Homoserine + NAD+ <=> L-Aspartate 4-semialdehyde + NADH + H+ (R01773, EC 1.1.1.3). Catalysed by homoserine dehydrogenase: shn_08250. Alternatively: L-Homoserine + NADP+ <=> L-Aspartate 4-semialdehyde + NADPH + H+ (R01775, EC 1.1.1.3). Catalysed by homoserine dehydrogenase: shn_08250.
4. L-Homoserine => O-Succinyl-L-homoserine. Succinyl-CoA + L-Homoserine <=> CoA + O-Succinyl-L-homoserine (R01777, EC 2.3.1.46). Catalysed by homoserine O-acetyltransferase/O-succinyltransferase: shn_10795; homoserine O-succinyltransferase/O-acetyltransferase: shn_18955.
5. O-Succinyl-L-homoserine => L-Cystathionine. O-Succinyl-L-homoserine + L-Cysteine <=> L-Cystathionine + Succinate (R03260, EC 2.5.1.48). Catalysed by cystathionine gamma-synthase: shn_21295.
6. From the product of step 3: L-Homoserine => O-Phospho-L-homoserine. ATP + L-Homoserine <=> ADP + O-Phospho-L-homoserine (R01771, EC 2.7.1.39). Catalysed by homoserine kinase type II: shn_04280.
7. O-Phospho-L-homoserine => L-Cystathionine. Reaction R13363. No gene is listed for this step.
8. L-Cystathionine => L-Homocysteine. L-Cystathionine + H2O <=> L-Homocysteine + Ammonia + Pyruvate (R01286, EC 4.4.1.13). Catalysed by cysteine-S-conjugate beta-lyase: shn_09460, shn_33835.
9. L-Homocysteine => L-Methionine. 5-Methyltetrahydrofolate + L-Homocysteine <=> Tetrahydrofolate + L-Methionine (R00946, EC 2.1.1.13). Catalysed by 5-methyltetrahydrofolate--homocysteine methyltransferase: shn_10510, shn_10605, shn_19545. Alternatively: 5-Methyltetrahydropteroyltri-L-glutamate + L-Homocysteine <=> Tetrahydropteroyltri-L-glutamate + L-Methionine (R04405, EC 2.1.1.14). Catalysed by 5-methyltetrahydropteroyltriglutamate--homocysteine methyltransferase: shn_08300.

Shikimate pathway, phosphoenolpyruvate + erythrose-4P => chorismate (module M00022, complete in this genome):
1. Phosphoenolpyruvate + D-Erythrose 4-phosphate => 2-Dehydro-3-deoxy-D-arabino-heptonate 7-phosphate. Phosphoenolpyruvate + D-Erythrose 4-phosphate + H2O <=> 2-Dehydro-3-deoxy-D-arabino-heptonate 7-phosphate + Orthophosphate (R01826, EC 2.5.1.54). Catalysed by 3-deoxy-7-phosphoheptulonate synthase: shn_09960.
2. 2-Dehydro-3-deoxy-D-arabino-heptonate 7-phosphate => 3-Dehydroquinate. 2-Dehydro-3-deoxy-D-arabino-heptonate 7-phosphate <=> 3-Dehydroquinate + Orthophosphate (R03083, EC 4.2.3.4). Catalysed by 3-dehydroquinate synthase: shn_17630.
3. 3-Dehydroquinate => 3-Dehydroshikimate. 3-Dehydroquinate <=> 3-Dehydroshikimate + H2O (R03084, EC 4.2.1.10). Catalysed by 3-dehydroquinate dehydratase II: shn_07315.
4. 3-Dehydroshikimate => Shikimate. Shikimate + NADP+ <=> 3-Dehydroshikimate + NADPH + H+ (R02413, EC 1.1.1.25). Catalysed by shikimate dehydrogenase: shn_19955.
5. Shikimate => Shikimate 3-phosphate. ATP + Shikimate <=> ADP + Shikimate 3-phosphate (R02412, EC 2.7.1.71). Catalysed by shikimate kinase: shn_17625.
6. Shikimate 3-phosphate => 5-O-(1-Carboxyvinyl)-3-phosphoshikimate. Phosphoenolpyruvate + Shikimate 3-phosphate <=> Orthophosphate + 5-O-(1-Carboxyvinyl)-3-phosphoshikimate (R03460, EC 2.5.1.19). Catalysed by 3-phosphoshikimate 1-carboxyvinyltransferase: shn_01365.
7. 5-O-(1-Carboxyvinyl)-3-phosphoshikimate => Chorismate. 5-O-(1-Carboxyvinyl)-3-phosphoshikimate <=> Chorismate + Orthophosphate (R01714, EC 4.2.3.5). Catalysed by chorismate synthase: shn_04180.

Ornithine biosynthesis, glutamate => ornithine (module M00028, complete in this genome):
1. L-Glutamate => N-Acetyl-L-glutamate. Acetyl-CoA + L-Glutamate <=> CoA + N-Acetyl-L-glutamate (R00259, EC 2.3.1.1). Catalysed by glutamate N-acetyltransferase / amino-acid N-acetyltransferase: shn_18440.
2. N-Acetyl-L-glutamate => N-Acetyl-L-glutamate 5-phosphate. ATP + N-Acetyl-L-glutamate <=> ADP + N-Acetyl-L-glutamate 5-phosphate (R02649, EC 2.7.2.8). Catalysed by acetylglutamate kinase: shn_00315.
3. N-Acetyl-L-glutamate 5-phosphate => N-Acetyl-L-glutamate 5-semialdehyde. N-Acetyl-L-glutamate 5-semialdehyde + Orthophosphate + NADP+ <=> N-Acetyl-L-glutamate 5-phosphate + NADPH + H+ (R03443, EC 1.2.1.38). Catalysed by N-acetyl-gamma-glutamyl-phosphate reductase: shn_06770.
4. N-Acetyl-L-glutamate 5-semialdehyde => N-Acetylornithine. N-Acetylornithine + 2-Oxoglutarate <=> N-Acetyl-L-glutamate 5-semialdehyde + L-Glutamate (R02283, EC 2.6.1.11). Catalysed by acetylornithine/N-succinyldiaminopimelate aminotransferase: shn_00560.
5. N-Acetylornithine => L-Ornithine. N-Acetylornithine + H2O <=> Acetate + L-Ornithine (R00669, EC 3.5.1.16). Catalysed by acetylornithine deacetylase: shn_10780. Alternatively: N-Acetylornithine + L-Glutamate <=> L-Ornithine + N-Acetyl-L-glutamate (R02282, EC 2.3.1.35). Catalysed by glutamate N-acetyltransferase / amino-acid N-acetyltransferase: shn_18440.

Glycolysis, core module involving three-carbon compounds (module M00002, complete in this genome):
1. Glycerone phosphate <=> D-Glyceraldehyde 3-phosphate. D-Glyceraldehyde 3-phosphate <=> Glycerone phosphate (R01015, EC 5.3.1.1). Catalysed by triosephosphate isomerase (TIM): shn_08475.
2. D-Glyceraldehyde 3-phosphate <=> 3-Phospho-D-glyceroyl phosphate. D-Glyceraldehyde 3-phosphate + Orthophosphate + NAD+ <=> 3-Phospho-D-glyceroyl phosphate + NADH + H+ (R01061, EC 1.2.1.12). Catalysed by glyceraldehyde 3-phosphate dehydrogenase (phosphorylating): shn_15130.
3. 3-Phospho-D-glyceroyl phosphate <=> 3-Phospho-D-glycerate. ATP + 3-Phospho-D-glycerate <=> ADP + 3-Phospho-D-glyceroyl phosphate (R01512, EC 2.7.2.3). Catalysed by phosphoglycerate kinase: pgk (shn_15140).
4. 3-Phospho-D-glycerate <=> 2-Phospho-D-glycerate. 2-Phospho-D-glycerate <=> 3-Phospho-D-glycerate (R01518, EC 5.4.2.11). Catalysed by 2,3-bisphosphoglycerate-dependent phosphoglycerate mutase: shn_21195.
5. 2-Phospho-D-glycerate <=> Phosphoenolpyruvate. 2-Phospho-D-glycerate <=> Phosphoenolpyruvate + H2O (R00658, EC 4.2.1.11). Catalysed by enolase 1/2/3: shn_08540.
6. Phosphoenolpyruvate => Pyruvate. ATP + Pyruvate <=> ADP + Phosphoenolpyruvate (R00200, EC 2.7.1.40). Catalysed by pyruvate kinase: shn_15235.

Pentose phosphate pathway, non-oxidative phase, fructose-6P => ribose-5P (module M00007, complete in this genome):
1. D-Fructose 6-phosphate + D-Glyceraldehyde 3-phosphate <=> D-Erythrose 4-phosphate + D-Xylulose 5-phosphate (R01067, EC 2.2.1.1). Catalysed by transketolase: shn_03050, shn_03055, shn_15125, shn_26170, shn_26175, shn_27070, shn_27075.
2. D-Erythrose 4-phosphate + D-Fructose 6-phosphate <=> Sedoheptulose 7-phosphate + D-Glyceraldehyde 3-phosphate. Sedoheptulose 7-phosphate + D-Glyceraldehyde 3-phosphate <=> D-Erythrose 4-phosphate + D-Fructose 6-phosphate (R08575, EC 2.2.1.2). Catalysed by transaldolase: shn_15100.
3. Sedoheptulose 7-phosphate + D-Glyceraldehyde 3-phosphate <=> D-Ribose 5-phosphate + D-Xylulose 5-phosphate (R01641, EC 2.2.1.1). Catalysed by transketolase: shn_03050, shn_03055, shn_15125, shn_26170, shn_26175, shn_27070, shn_27075.
4. D-Xylulose 5-phosphate <=> D-Ribulose 5-phosphate. D-Ribulose 5-phosphate <=> D-Xylulose 5-phosphate (R01529, EC 5.1.3.1). Catalysed by ribulose-phosphate 3-epimerase: shn_09215.
5. D-Ribulose 5-phosphate <=> D-Ribose 5-phosphate. D-Ribose 5-phosphate <=> D-Ribulose 5-phosphate (R01056, EC 5.3.1.6). Catalysed by ribose 5-phosphate isomerase A: shn_09985.

Serine biosynthesis, glycerate-3P => serine (module M00020, complete in this genome):
1. 3-Phospho-D-glycerate <=> 3-Phosphonooxypyruvate. 3-Phospho-D-glycerate + NAD+ <=> 3-Phosphonooxypyruvate + NADH + H+ (R01513, EC 1.1.1.95). Catalysed by D-3-phosphoglycerate dehydrogenase / 2-oxoglutarate reductase: shn_02910, shn_14960, shn_17480, shn_33735.
2. 3-Phosphonooxypyruvate <=> O-Phospho-L-serine. O-Phospho-L-serine + 2-Oxoglutarate <=> 3-Phosphonooxypyruvate + L-Glutamate (R04173, EC 2.6.1.52). Catalysed by phosphoserine aminotransferase: shn_14965.
3. O-Phospho-L-serine => L-Serine. O-Phospho-L-serine + H2O <=> L-Serine + Orthophosphate (R00582, EC 3.1.3.3). Catalysed by phosphoserine phosphatase: shn_11060.

Tyrosine biosynthesis, chorismate => arogenate => tyrosine (module M00040, complete in this genome):
1. Chorismate <=> Prephenate (R01715, EC 5.4.99.5). Catalysed by chorismate mutase: shn_18800.
2. Prephenate => L-Arogenate. Oxaloacetate + L-Arogenate <=> L-Aspartate + Prephenate (R01731, EC 2.6.1.57). Catalysed by aromatic-amino-acid transaminase: shn_21765.
3. L-Arogenate => L-Tyrosine. L-Arogenate + NAD+ <=> L-Tyrosine + CO2 + NADH + H+ (R00732, EC 1.3.1.43). Catalysed by cyclohexadieny/prephenate dehydrogenase: shn_17700.

Citrate cycle, first carbon oxidation, oxaloacetate => 2-oxoglutarate (module M00010, complete in this genome):
1. Oxaloacetate + Acetyl-CoA => Citrate. Citrate + CoA <=> Acetyl-CoA + H2O + Oxaloacetate (R00351, EC 2.3.3.1). Catalysed by citrate synthase: shn_08640.
2. Citrate => Isocitrate. Citrate <=> cis-Aconitate + H2O (R01325, EC 4.2.1.3). Catalysed by aconitate hydratase: shn_19495, shn_28395. Then: Isocitrate <=> cis-Aconitate + H2O (R01900, EC 4.2.1.3). Catalysed by aconitate hydratase: shn_19495, shn_28395. Alternatively: Citrate <=> Isocitrate (R01324, EC 4.2.1.3). Catalysed by aconitate hydratase: shn_19495, shn_28395.
3. Isocitrate => 2-Oxoglutarate. Isocitrate + NADP+ <=> Oxalosuccinate + NADPH + H+ (R01899, EC 1.1.1.42). Catalysed by isocitrate dehydrogenase: shn_08585, shn_29700. Then: Oxalosuccinate <=> 2-Oxoglutarate + CO2 (R00268, EC 1.1.1.42). Catalysed by isocitrate dehydrogenase: shn_08585, shn_29700. Alternatively: Isocitrate + NADP+ <=> 2-Oxoglutarate + CO2 + NADPH + H+ (R00267, EC 1.1.1.42). Catalysed by isocitrate dehydrogenase: shn_08585, shn_29700.

Proline biosynthesis, glutamate => proline (module M00015, complete in this genome):
1. L-Glutamate => L-Glutamyl 5-phosphate. ATP + L-Glutamate <=> ADP + L-Glutamyl 5-phosphate (R00239, EC 2.7.2.11). Catalysed by glutamate 5-kinase: shn_19715.
2. L-Glutamyl 5-phosphate => L-Glutamate 5-semialdehyde. L-Glutamate 5-semialdehyde + Orthophosphate + NADP+ <=> L-Glutamyl 5-phosphate + NADPH + H+ (R03313, EC 1.2.1.41). Catalysed by glutamate-5-semialdehyde dehydrogenase: shn_19720.
3. L-Glutamate 5-semialdehyde => (S)-1-Pyrroline-5-carboxylate. L-Glutamate 5-semialdehyde <=> (S)-1-Pyrroline-5-carboxylate + H2O (R03314). Non-enzymatic.
4. (S)-1-Pyrroline-5-carboxylate => L-Proline. L-Proline + NADP+ <=> (S)-1-Pyrroline-5-carboxylate + NADPH + H+ (R01251, EC 1.5.1.2). Catalysed by pyrroline-5-carboxylate reductase: shn_12845, shn_16945.

Arginine biosynthesis, ornithine => arginine (module M00844, complete in this genome):
1. Carbamoyl phosphate + L-Ornithine => L-Citrulline. Carbamoyl phosphate + L-Ornithine <=> Orthophosphate + L-Citrulline (R01398, EC 2.1.3.3). Catalysed by ornithine carbamoyltransferase: shn_00565, shn_20410, shn_29990, shn_30645.
2. L-Citrulline + L-Aspartate => N-(L-Arginino)succinate. ATP + L-Citrulline + L-Aspartate <=> AMP + Diphosphate + N-(L-Arginino)succinate (R01954, EC 6.3.4.5). Catalysed by argininosuccinate synthase: shn_19415.
3. N-(L-Arginino)succinate => L-Arginine + Fumarate. N-(L-Arginino)succinate <=> Fumarate + L-Arginine (R01086, EC 4.3.2.1). Catalysed by argininosuccinate lyase: shn_16880, shn_17765.

Cysteine biosynthesis, serine => cysteine (module M00021, complete in this genome):
1. L-Serine => O-Acetyl-L-serine. L-Serine + Acetyl-CoA <=> O-Acetyl-L-serine + CoA (R00586, EC 2.3.1.30). Catalysed by serine O-acetyltransferase: shn_09440, shn_15650, shn_27230.
2. O-Acetyl-L-serine + Hydrogen sulfide => L-Cysteine. O-Acetyl-L-serine + Hydrogen sulfide <=> L-Cysteine + Acetate (R00897, EC 2.5.1.47). Catalysed by cysteine synthase: shn_07795, shn_22305, shn_30065.

Histidine biosynthesis, PRPP => histidine (module M00026, partly present):
1. 5-Phospho-alpha-D-ribose 1-diphosphate => 1-(5-Phospho-D-ribosyl)-ATP. 1-(5-Phospho-D-ribosyl)-ATP + Diphosphate <=> ATP + 5-Phospho-alpha-D-ribose 1-diphosphate (R01071, EC 2.4.2.17). Catalysed by ATP phosphoribosyltransferase: shn_03595; ATP phosphoribosyltransferase regulatory subunit: hisZ (shn_03590).
2. 1-(5-Phospho-D-ribosyl)-ATP => Phosphoribosyl-AMP. 1-(5-Phospho-D-ribosyl)-ATP + H2O <=> Phosphoribosyl-AMP + Diphosphate (R04035, EC 3.6.1.31). Catalysed by phosphoribosyl-ATP pyrophosphohydrolase: shn_20185.
3. Phosphoribosyl-AMP => 5-(5-Phospho-D-ribosylaminoformimino)-1-(5-phosphoribosyl)-imidazole-4-carboxamide. Phosphoribosyl-AMP + H2O <=> 5-(5-Phospho-D-ribosylaminoformimino)-1-(5-phosphoribosyl)-imidazole-4-carboxamide (R04037, EC 3.5.4.19). Catalysed by phosphoribosyl-AMP cyclohydrolase: shn_08380.
4. 5-(5-Phospho-D-ribosylaminoformimino)-1-(5-phosphoribosyl)-imidazole-4-carboxamide => N-(5'-Phospho-D-1'-ribulosylformimino)-5-amino-1-(5''-phospho-D-ribosyl)-4-imidazolecarboxamide. Reaction R04640. No gene is listed for this step.
5. N-(5'-Phospho-D-1'-ribulosylformimino)-5-amino-1-(5''-phospho-D-ribosyl)-4-imidazolecarboxamide => D-erythro-1-(Imidazol-4-yl)glycerol 3-phosphate. N-(5'-Phospho-D-1'-ribulosylformimino)-5-amino-1-(5''-phospho-D-ribosyl)-4-imidazolecarboxamide + L-Glutamine <=> D-erythro-1-(Imidazol-4-yl)glycerol 3-phosphate + 1-(5'-Phosphoribosyl)-5-amino-4-imidazolecarboxamide + L-Glutamate (R04558, EC 4.3.2.10). Catalysed by imidazole glycerol-phosphate synthase subunit HisF: shn_20190; imidazole glycerol-phosphate synthase subunit HisH: shn_20200.
6. D-erythro-1-(Imidazol-4-yl)glycerol 3-phosphate => 3-(Imidazol-4-yl)-2-oxopropyl phosphate. D-erythro-1-(Imidazol-4-yl)glycerol 3-phosphate <=> 3-(Imidazol-4-yl)-2-oxopropyl phosphate + H2O (R03457, EC 4.2.1.19). Catalysed by imidazoleglycerol-phosphate dehydratase: shn_20210.
7. 3-(Imidazol-4-yl)-2-oxopropyl phosphate => L-Histidinol phosphate. L-Histidinol phosphate + 2-Oxoglutarate <=> 3-(Imidazol-4-yl)-2-oxopropyl phosphate + L-Glutamate (R03243, EC 2.6.1.9). Catalysed by histidinol-phosphate aminotransferase: shn_05745, shn_19320, shn_28015, shn_31750.
8. L-Histidinol phosphate => L-Histidinol. L-Histidinol phosphate + H2O <=> L-Histidinol + Orthophosphate (R03013, EC 3.1.3.15). Catalysed by histidinol-phosphatase: shn_15405, shn_16820, shn_27550, shn_32325.
9. L-Histidinol => L-Histidinal. L-Histidinol + NAD+ <=> L-Histidinal + NADH + H+ (R03012, EC 1.1.1.23). Catalysed by histidinol dehydrogenase: shn_01030, shn_28045.
10. L-Histidinal => L-Histidine. L-Histidinal + H2O + NAD+ <=> L-Histidine + NADH + H+ (R01163, EC 1.1.1.23). Catalysed by histidinol dehydrogenase: shn_01030, shn_28045.

Tryptophan biosynthesis, chorismate => tryptophan (module M00023, partly present):
1. Chorismate => Anthranilate. Chorismate + Ammonia <=> Anthranilate + Pyruvate + H2O (R00985, EC 4.1.3.27). Catalysed by anthranilate synthase: shn_13160. Alternatively: Chorismate + L-Glutamine <=> Anthranilate + Pyruvate + L-Glutamate (R00986, EC 4.1.3.27). Catalysed by anthranilate synthase: shn_13160.
2. Anthranilate => N-(5-Phospho-D-ribosyl)anthranilate. N-(5-Phospho-D-ribosyl)anthranilate + Diphosphate <=> Anthranilate + 5-Phospho-alpha-D-ribose 1-diphosphate (R01073, EC 2.4.2.18). Catalysed by anthranilate phosphoribosyltransferase: shn_08670.
3. N-(5-Phospho-D-ribosyl)anthranilate <=> 1-(2-Carboxyphenylamino)-1-deoxy-D-ribulose 5-phosphate (R03509, EC 5.3.1.24). Catalysed by phosphoribosylanthranilate isomerase: shn_20075.
4. 1-(2-Carboxyphenylamino)-1-deoxy-D-ribulose 5-phosphate => Indoleglycerol phosphate. Reaction R03508. No gene is listed for this step.
5. Indoleglycerol phosphate => L-Tryptophan. L-Serine + Indoleglycerol phosphate <=> L-Tryptophan + D-Glyceraldehyde 3-phosphate + H2O (R02722, EC 4.2.1.20). Catalysed by tryptophan synthase alpha chain: shn_20085; tryptophan synthase beta chain: shn_20080.

Tyrosine biosynthesis, chorismate => HPP => tyrosine (module M00025, partly present):
1. Chorismate => Prephenate. Reaction R01715 (shn_18800), as in step 1 of module M00040.
2. Prephenate => 3-(4-Hydroxyphenyl)pyruvate. Prephenate + NAD+ <=> 3-(4-Hydroxyphenyl)pyruvate + CO2 + NADH + H+ (R01728, EC 1.3.1.12). Catalysed by cyclohexadieny/prephenate dehydrogenase: shn_17700.
3. 3-(4-Hydroxyphenyl)pyruvate => L-Tyrosine. L-Tyrosine + 2-Oxoglutarate <=> 3-(4-Hydroxyphenyl)pyruvate + L-Glutamate (R00734, EC 2.6.1.1, 2.6.1.57, 2.6.1.9). Catalysed by aspartate aminotransferase: shn_02565, shn_12705, shn_19195; aspartate aminotransferase: shn_18000; histidinol-phosphate aminotransferase: shn_05745, shn_19320, shn_28015, shn_31750; aromatic-amino-acid transaminase: shn_21765.

Isoleucine biosynthesis, pyruvate => 2-oxobutanoate (module M00535, partly present):
1. Pyruvate => (R)-2-Methylmalate. Reaction R07399. No gene is listed for this step.
2. (R)-2-Methylmalate => 2-Methylmaleate. (R)-2-Methylmalate <=> 2-Methylmaleate + H2O (R03896, EC 4.2.1.35). Catalysed by 3-isopropylmalate/(R)-2-methylmalate dehydratase large subunit: shn_18840; 3-isopropylmalate/(R)-2-methylmalate dehydratase small subunit: shn_19790.
3. 2-Methylmaleate => D-erythro-3-Methylmalate. 2-Methylmaleate + H2O <=> D-erythro-3-Methylmalate (R03898, EC 4.2.1.35). Catalysed by 3-isopropylmalate/(R)-2-methylmalate dehydratase large subunit: shn_18840; 3-isopropylmalate/(R)-2-methylmalate dehydratase small subunit: shn_19790.
4. D-erythro-3-Methylmalate => 2-Oxobutanoate. 2-Oxobutanoate + CO2 + NADH + H+ <=> D-erythro-3-Methylmalate + NAD+ (R00994, EC 1.1.1.85). Catalysed by 3-isopropylmalate dehydrogenase: shn_19800, shn_28345.

Further reactions:
* N-Acetyl-L-citrulline => L-Citrulline. N-Acetyl-L-citrulline + H2O <=> Acetate + L-Citrulline (R09107, EC 3.5.1.16). Catalysed by acetylornithine deacetylase: shn_10780.
* L-Threonine => 2-Oxobutanoate. L-Threonine <=> 2-Oxobutanoate + Ammonia (R00996, EC 4.3.1.19). Catalysed by threonine dehydratase: shn_07740, shn_23120, shn_25075.
* L-Methionine => S-Adenosyl-L-methionine. Orthophosphate + Diphosphate + S-Adenosyl-L-methionine <=> ATP + L-Methionine + H2O (R00177, EC 2.5.1.6). Catalysed by S-adenosylmethionine synthetase: shn_00215.
* S-Adenosyl-L-homocysteine => S-Ribosyl-L-homocysteine. S-Adenosyl-L-homocysteine + H2O <=> S-Ribosyl-L-homocysteine + Adenine (R00194, EC 3.2.2.9). Catalysed by adenosylhomocysteine nucleosidase: shn_22145.
* L-Arginine => L-Ornithine + Urea. L-Arginine + H2O <=> L-Ornithine + Urea (R00551, EC 3.5.3.1). Catalysed by arginase: shn_29370.
* O-Phospho-L-homoserine => L-Threonine. O-Phospho-L-homoserine + H2O <=> L-Threonine + Orthophosphate (R01466, EC 4.2.3.1). Catalysed by threonine synthase: shn_04340.
* D-Fructose 1,6-bisphosphate <=> D-Glyceraldehyde 3-phosphate. D-Fructose 1,6-bisphosphate <=> Glycerone phosphate + D-Glyceraldehyde 3-phosphate (R01068, EC 4.1.2.13). Catalysed by fructose-bisphosphate aldolase, class I: shn_26280; fructose-bisphosphate aldolase, class II: shn_24860.
* Phenylpyruvate => L-Phenylalanine. L-Phenylalanine + 2-Oxoglutarate <=> Phenylpyruvate + L-Glutamate (R00694, EC 2.6.1.1, 2.6.1.57, 2.6.1.9). Catalysed by aspartate aminotransferase: shn_02565, shn_12705, shn_19195; aspartate aminotransferase: shn_18000; histidinol-phosphate aminotransferase: shn_05745, shn_19320, shn_28015, shn_31750; aromatic-amino-acid transaminase: shn_21765.
* D-Ribose 5-phosphate => 5-Phospho-alpha-D-ribose 1-diphosphate. ATP + D-Ribose 5-phosphate <=> AMP + 5-Phospho-alpha-D-ribose 1-diphosphate (R01049, EC 2.7.6.1). Catalysed by ribose-phosphate pyrophosphokinase: shn_12885, shn_32165.
* Pyruvate => Oxaloacetate. ATP + Pyruvate + HCO3- <=> ADP + Orthophosphate + Oxaloacetate (R00344, EC 6.4.1.1). Catalysed by pyruvate carboxylase: shn_19515.
* 3-Methyl-2-oxobutanoic acid => alpha-Isopropylmalate. alpha-Isopropylmalate + CoA <=> Acetyl-CoA + 3-Methyl-2-oxobutanoic acid + H2O (R01213, EC 2.3.3.13). Catalysed by 2-isopropylmalate synthase: shn_06185, shn_13135.
* alpha-Isopropylmalate => (2R,3S)-3-Isopropylmalate. (2R,3S)-3-Isopropylmalate <=> alpha-Isopropylmalate (R10170, EC 4.2.1.33). Catalysed by 3-isopropylmalate/(R)-2-methylmalate dehydratase large subunit: shn_18840; 3-isopropylmalate/(R)-2-methylmalate dehydratase small subunit: shn_19790.
* (2R,3S)-3-Isopropylmalate => 4-Methyl-2-oxopentanoate. (2R,3S)-3-Isopropylmalate + NAD+ <=> 4-Methyl-2-oxopentanoate + CO2 + NADH + H+ (R10052, EC 1.1.1.85). Catalysed by 3-isopropylmalate dehydrogenase: shn_19800, shn_28345.
* L-Aspartate <=> Oxaloacetate. L-Aspartate + 2-Oxoglutarate <=> Oxaloacetate + L-Glutamate (R00355, EC 2.6.1.1). Catalysed by aspartate aminotransferase: shn_02565, shn_12705, shn_19195; aspartate aminotransferase: shn_18000.
* L-Aspartate => L-Asparagine. ATP + L-Aspartate + L-Glutamine + H2O <=> AMP + Diphosphate + L-Asparagine + L-Glutamate (R00578, EC 6.3.5.4). Catalysed by asparagine synthase (glutamine-hydrolysing): shn_23830, shn_31460.
* L-Glutamate => L-Glutamine. ATP + L-Glutamate + Ammonia <=> ADP + Orthophosphate + L-Glutamine (R00253, EC 6.3.1.2). Catalysed by glutamine synthetase: shn_01835, shn_05700, shn_08760, shn_11950, shn_19215, shn_23615, shn_24885, shn_32320.
* L-Glutamine => L-Glutamate. 2 L-Glutamate + NADP+ <=> L-Glutamine + 2-Oxoglutarate + NADPH + H+ (R00114, EC 1.4.1.13). Catalysed by glutamate synthase (NADPH) large chain: shn_15385; glutamate synthase (NADPH) small chain: gltD (shn_15380).
* L-Threonine <=> Glycine. L-Threonine <=> Glycine + Acetaldehyde (R00751, EC 4.1.2.48). Catalysed by threonine aldolase: shn_15390, shn_26810.
* Glycine <=> L-Serine. 5,10-Methylenetetrahydrofolate + Glycine + H2O <=> Tetrahydrofolate + L-Serine (R00945, EC 2.1.2.1). Catalysed by glycine hydroxymethyltransferase: glyA (shn_06610), shn_26070.
* L-Serine => Pyruvate. L-Serine <=> Pyruvate + Ammonia (R00220, EC 4.3.1.17, 4.3.1.19). Catalysed by L-serine dehydratase: shn_08920; threonine dehydratase: shn_07740, shn_23120, shn_25075.
* L-Ornithine => L-Proline. L-Ornithine <=> L-Proline + Ammonia (R00671, EC 4.3.1.12). Catalysed by ornithine cyclodeaminase: shn_29375.
* (S)-1-Pyrroline-5-carboxylate => L-Proline. L-Proline + NAD+ <=> (S)-1-Pyrroline-5-carboxylate + NADH + H+ (R01248, EC 1.5.1.2). Catalysed by pyrroline-5-carboxylate reductase: shn_12845, shn_16945.
* O-Phospho-L-serine => L-Cysteine. O-Phospho-L-serine + Hydrogen sulfide <=> L-Cysteine + Orthophosphate (R07274, EC 2.5.1.47). Catalysed by cysteine synthase: shn_07795, shn_22305, shn_30065.
* L-Histidinol => L-Histidine. L-Histidinol + 2 NAD+ + H2O <=> L-Histidine + 2 NADH + 2 H+ (R01158, EC 1.1.1.23). Catalysed by histidinol dehydrogenase: shn_01030, shn_28045.
* L-Leucine <=> 4-Methyl-2-oxopentanoate. L-Leucine + 2-Oxoglutarate <=> 4-Methyl-2-oxopentanoate + L-Glutamate (R01090, EC 2.6.1.42). Catalysed by branched-chain amino acid aminotransferase: shn_12455, shn_12755.

Modules complete in this genome:
* Valine/isoleucine biosynthesis, pyruvate => valine / 2-oxobutanoate => isoleucine (M00019)
* Serine biosynthesis, glycerate-3P => serine (M00020)
* Cysteine biosynthesis, serine => cysteine (M00021)
* Shikimate pathway, phosphoenolpyruvate + erythrose-4P => chorismate (M00022)
* Ornithine biosynthesis, glutamate => ornithine (M00028)
* Tyrosine biosynthesis, chorismate => arogenate => tyrosine (M00040)
* Citrate cycle, first carbon oxidation, oxaloacetate => 2-oxoglutarate (M00010)
* Glycolysis, core module involving three-carbon compounds (M00002)
* PRPP biosynthesis, ribose-5P => PRPP (M00005)
* Pentose phosphate pathway, non-oxidative phase, fructose-6P => ribose-5P (M00007)
* Proline biosynthesis, glutamate => proline (M00015)
* Lysine biosynthesis, succinyl-DAP pathway, aspartate => lysine (M00016)
* Methionine biosynthesis, aspartate => homoserine => methionine (M00017)
* Threonine biosynthesis, aspartate => homoserine => threonine (M00018)
* Isoleucine biosynthesis, threonine => 2-oxobutanoate => isoleucine (M00570)
* Leucine biosynthesis, 2-oxoisovalerate => 2-oxoisocaproate (M00432)
* Arginine biosynthesis, ornithine => arginine (M00844)
